Metabolic pathways - Eptesicus fuscus (big brown bat) (part 4 of 14)
KEGG pathway efus01100
Organism: Eptesicus fuscus (big brown bat) (Eukaryotes > Animals > Mammals > Chiroptera)
Projected from a reference pathway through KEGG orthologs, so not all of it need apply to this organism.

[C21-Steroid hormone biosynthesis, progesterone => cortisol/cortisone (module M00109, complete in this genome)]
4. Cortisol <=> Cortisone. Cortisol + NAD+ <=> Cortisone + NADH + H+ (R02834, EC 1.1.1.-). Catalysed by corticosteroid 11-beta-dehydrogenase isozyme 2: HSD11B2 (103284579). Alternatively: Cortisol + NADP+ <=> Cortisone + NADPH + H+ (R02836, EC 1.1.1.146). Catalysed by corticosteroid 11-beta-dehydrogenase isozyme 1: HSD11B1 (103290072), HSD11B1L (103294204).

[Urea cycle (module M00029, complete in this genome)]
1. Ammonia <=> Carbamoyl phosphate. 2 ATP + Ammonia + CO2 + H2O <=> 2 ADP + Orthophosphate + Carbamoyl phosphate (R00149, EC 6.3.4.16). Catalysed by carbamoyl-phosphate synthase (ammonia): CPS1 (103289343).
2. Carbamoyl phosphate + L-Ornithine <=> L-Citrulline. Carbamoyl phosphate + L-Ornithine <=> Orthophosphate + L-Citrulline (R01398, EC 2.1.3.3). Catalysed by ornithine carbamoyltransferase: OTC (103296439).
3. L-Citrulline + L-Aspartate <=> N-(L-Arginino)succinate. ATP + L-Citrulline + L-Aspartate <=> AMP + Diphosphate + N-(L-Arginino)succinate (R01954, EC 6.3.4.5). Catalysed by argininosuccinate synthase: 103285523, ASS1 (103296019).
4. N-(L-Arginino)succinate <=> L-Arginine + Fumarate. N-(L-Arginino)succinate <=> Fumarate + L-Arginine (R01086, EC 4.3.2.1). Catalysed by argininosuccinate lyase: ASL (103286064).
5. L-Arginine <=> L-Ornithine + Urea. L-Arginine + H2O <=> L-Ornithine + Urea (R00551, EC 3.5.3.1). Catalysed by arginase: ARG2 (103283637), ARG1 (103305665).

[Guanine ribonucleotide biosynthesis, IMP => GDP,GTP (module M00050, complete in this genome)]
1. IMP <=> Xanthosine 5'-phosphate. IMP + NAD+ + H2O <=> Xanthosine 5'-phosphate + NADH + H+ (R01130, EC 1.1.1.205). Catalysed by IMP dehydrogenase: IMPDH1 (103297364), IMPDH2 (103298938).
2. Xanthosine 5'-phosphate <=> GMP. ATP + Xanthosine 5'-phosphate + Ammonia <=> AMP + Diphosphate + GMP (R01230, EC 6.3.5.2). Catalysed by GMP synthase (glutamine-hydrolysing): GMPS (103286675). Alternatively: ATP + Xanthosine 5'-phosphate + L-Glutamine + H2O <=> AMP + Diphosphate + GMP + L-Glutamate (R01231, EC 6.3.5.2). Catalysed by GMP synthase (glutamine-hydrolysing): GMPS.
3. GMP <=> GDP. ATP + GMP <=> ADP + GDP (R00332, EC 2.7.4.8). Catalysed by guanylate kinase: GUK1 (103295008).
4. GDP <=> GTP. ATP + GDP <=> ADP + GTP (R00330, EC 2.7.4.6). Catalysed by nucleoside-diphosphate kinase: 103286274, NME3, 103292433, NME7, 103296585, 103297044, 103297045, NME4, NME6; adenylate/nucleoside-diphosphate kinase: AK9.

[Pyrimidine ribonucleotide biosynthesis, UMP => UDP/UTP,CDP/CTP (module M00052, complete in this genome)]
1. UMP <=> UDP. ATP + UMP <=> ADP + UDP (R00158, EC 2.7.4.14). Catalysed by UMP-CMP kinase: CMPK1 (103284043); UMP-CMP kinase 2, mitochondrial: CMPK2 (103304650).
2. UDP <=> UTP. ATP + UDP <=> ADP + UTP (R00156, EC 2.7.4.6). Catalysed by nucleoside-diphosphate kinase: 103286274, NME3, 103292433, NME7, 103296585, 103297044, 103297045, NME4, NME6; adenylate/nucleoside-diphosphate kinase: AK9.
3. UTP <=> CTP. ATP + UTP + Ammonia <=> ADP + Orthophosphate + CTP (R00571, EC 6.3.4.2). Catalysed by CTP synthase: CTPS1 (103294856), CTPS2 (103298204). Alternatively: ATP + UTP + L-Glutamine + H2O <=> ADP + Orthophosphate + CTP + L-Glutamate (R00573, EC 6.3.4.2). Catalysed by CTP synthase: CTPS1, CTPS2.
4. CTP <=> CDP. ATP + CDP <=> ADP + CTP (R00570, EC 2.7.4.6). Catalysed by nucleoside-diphosphate kinase: 103286274, NME3, 103292433, NME7, 103296585, 103297044, 103297045, NME4, NME6; adenylate/nucleoside-diphosphate kinase: AK9.

[C1-unit interconversion, eukaryotes (module M00141, complete in this genome)]
1. Tetrahydrofolate <=> 5,10-Methylenetetrahydrofolate. 5,10-Methylenetetrahydrofolate + Glycine + H2O <=> Tetrahydrofolate + L-Serine (R00945, EC 2.1.2.1). Catalysed by glycine hydroxymethyltransferase: SHMT2 (103292456), SHMT1 (103299396).
2. 5,10-Methylenetetrahydrofolate <=> 5,10-Methenyltetrahydrofolate. 5,10-Methylenetetrahydrofolate + NADP+ <=> 5,10-Methenyltetrahydrofolate + NADPH (R01220, EC 1.5.1.5). Catalysed by methylenetetrahydrofolate dehydrogenase (NADP+) / methenyltetrahydrofolate cyclohydrolase / formyltetrahydrofolate synthetase: MTHFD1 (103283910). Alternatively: 5,10-Methylenetetrahydrofolate + NAD+ <=> 5,10-Methenyltetrahydrofolate + NADH (R01218, EC 1.5.1.15). Catalysed by methylenetetrahydrofolate dehydrogenase(NAD+) / 5,10-methenyltetrahydrofolate cyclohydrolase: MTHFD2L (103287941), MTHFD2 (103291409).
3. 5,10-Methenyltetrahydrofolate <=> 10-Formyltetrahydrofolate. 5,10-Methenyltetrahydrofolate + H2O <=> 10-Formyltetrahydrofolate + H+ (R01655, EC 3.5.4.9). Catalysed by methylenetetrahydrofolate dehydrogenase (NADP+) / methenyltetrahydrofolate cyclohydrolase / formyltetrahydrofolate synthetase: MTHFD1; methylenetetrahydrofolate dehydrogenase(NAD+) / 5,10-methenyltetrahydrofolate cyclohydrolase: MTHFD2L, MTHFD2.
4. 10-Formyltetrahydrofolate <=> Tetrahydrofolate. Tetrahydrofolate + Formate + ATP <=> ADP + Orthophosphate + 10-Formyltetrahydrofolate (R00943, EC 6.3.4.3). Catalysed by methylenetetrahydrofolate dehydrogenase (NADP+) / methenyltetrahydrofolate cyclohydrolase / formyltetrahydrofolate synthetase: MTHFD1; monofunctional C1-tetrahydrofolate synthase, mitochondrial: MTHFD1L (103301595).

[Catecholamine biosynthesis, tyrosine => dopamine => noradrenaline => adrenaline (module M00042, complete in this genome)]
1. L-Tyrosine <=> 3,4-Dihydroxy-L-phenylalanine. L-Tyrosine + Oxygen <=> 3,4-Dihydroxy-L-phenylalanine + H2O (R00731, EC 1.14.18.1). Catalysed by tyrosinase: TYR (103296990). Alternatively: Tetrahydrobiopterin + L-Tyrosine + Oxygen <=> 3,4-Dihydroxy-L-phenylalanine + Dihydrobiopterin + H2O (R01815, EC 1.14.16.2). Catalysed by tyrosine 3-monooxygenase: TH (103303267).
2. 3,4-Dihydroxy-L-phenylalanine <=> Dopamine. 3,4-Dihydroxy-L-phenylalanine <=> Dopamine + CO2 (R02080, EC 4.1.1.28). Catalysed by aromatic-L-amino-acid/L-tryptophan decarboxylase: DDC (103294197).
3. Dopamine <=> L-Noradrenaline. Dopamine + 2 Ascorbate + Oxygen <=> L-Noradrenaline + 2 Monodehydroascorbate + H2O (R02535, EC 1.14.17.1). Catalysed by dopamine beta-monooxygenase: DBH (103295991).
4. L-Noradrenaline <=> L-Adrenaline. S-Adenosyl-L-methionine + L-Noradrenaline <=> S-Adenosyl-L-homocysteine + L-Adrenaline (R02533, EC 2.1.1.28). Catalysed by phenylethanolamine N-methyltransferase: PNMT (103297141).

[Coenzyme A biosynthesis, pantothenate => CoA (module M00120, complete in this genome)]
1. Pantothenate <=> D-4'-Phosphopantothenate. ATP + Pantothenate <=> ADP + D-4'-Phosphopantothenate (R03018, EC 2.7.1.33). Catalysed by type II pantothenate kinase: PANK2 (103285643), PANK3 (103291569), PANK1 (103300061).
2. D-4'-Phosphopantothenate <=> (R)-4'-Phosphopantothenoyl-L-cysteine. ATP + D-4'-Phosphopantothenate + L-Cysteine <=> AMP + Diphosphate + (R)-4'-Phosphopantothenoyl-L-cysteine (R04230, EC 6.3.2.51). Catalysed by phosphopantothenate---cysteine ligase (ATP): PPCS (103294843).
3. (R)-4'-Phosphopantothenoyl-L-cysteine <=> Pantetheine 4'-phosphate. (R)-4'-Phosphopantothenoyl-L-cysteine <=> Pantetheine 4'-phosphate + CO2 (R03269, EC 4.1.1.36). Catalysed by phosphopantothenoylcysteine decarboxylase: PPCDC (103300182).
4. Pantetheine 4'-phosphate <=> Dephospho-CoA. ATP + Pantetheine 4'-phosphate <=> Diphosphate + Dephospho-CoA (R03035, EC 2.7.7.3). Catalysed by phosphopantetheine adenylyltransferase / dephospho-CoA kinase: COASY (103293088).
5. Dephospho-CoA <=> CoA. ATP + Dephospho-CoA <=> ADP + CoA (R00130, EC 2.7.1.24). Catalysed by phosphopantetheine adenylyltransferase / dephospho-CoA kinase: COASY.

[Sphingosine biosynthesis (module M00099, complete in this genome)]
1. Palmitoyl-CoA <=> 3-Dehydrosphinganine. Palmitoyl-CoA + L-Serine <=> 3-Dehydrosphinganine + CoA + CO2 (R01281, EC 2.3.1.50). Catalysed by serine palmitoyltransferase: SPTLC2 (103283535), SPTLC3 (103285682), SPTLC1 (103300006).
2. 3-Dehydrosphinganine <=> Sphinganine. Sphinganine + NADP+ <=> 3-Dehydrosphinganine + NADPH + H+ (R02978, EC 1.1.1.102). Catalysed by 3-dehydrosphinganine reductase: KDSR (103305017).
3. Sphinganine <=> Dihydroceramide. Acyl-CoA + Sphinganine <=> CoA + Dihydroceramide (R06517, EC 2.3.1.291, 2.3.1.297, 2.3.1.298, 2.3.1.299). Catalysed by sphingoid base N-stearoyltransferase: CERS1 (103299526); sphingoid base N-palmitoyltransferase: CERS6 (103283349), CERS5 (103285289); very-long-chain ceramide synthase: CERS4 (103295033), CERS2 (103298981); very-long-chain ceramide synthase / ultra-long-chain ceramide synthase: CERS3 (103301954).
4. Dihydroceramide <=> N-Acylsphingosine. Dihydroceramide + 2 Ferrocytochrome b5 + Oxygen + 2 H+ <=> N-Acylsphingosine + 2 Ferricytochrome b5 + 2 H2O (R06519, EC 1.14.19.17). Catalysed by sphingolipid 4-desaturase/C4-monooxygenase: DEGS1 (103293455), DEGS2 (103298040).
5. N-Acylsphingosine <=> Sphingosine. N-Acylsphingosine + H2O <=> Fatty acid + Sphingosine (R01494, EC 3.5.1.23). Catalysed by alkaline ceramidase: ACER2 (103289189), ACER1 (103294193); acid ceramidase: ASAH1 (103290363).

[N-glycan precursor trimming (module M00073, complete in this genome)]
1. (Glc)3 (GlcNAc)2 (Man)9 (Asn)1 <=> (Glc)2 (GlcNAc)2 (Man)9 (Asn)1. H2O + G00009 <=> beta-D-Glucose + G00171 (R05979, EC 3.2.1.106). Catalysed by mannosyl-oligosaccharide glucosidase: MOGS (103291400).
2. (Glc)2 (GlcNAc)2 (Man)9 (Asn)1 <=> (Glc)1 (GlcNAc)2 (Man)9 (Asn)1. H2O + G00171 <=> D-Glucose + G00010 (R05980, EC 3.2.1.207). Catalysed by mannosyl-oligosaccharide alpha-1,3-glucosidase: GANAB (103303741).
3. (Glc)1 (GlcNAc)2 (Man)9 (Asn)1 <=> (GlcNAc)2 (Man)9 (Asn)1. H2O + G00010 <=> D-Glucose + G00011 (R05981, EC 3.2.1.207). Catalysed by mannosyl-oligosaccharide alpha-1,3-glucosidase: GANAB.
4. (GlcNAc)2 (Man)9 (Asn)1 <=> (GlcNAc)2 (Man)8 (Asn)1. H2O + G00011 <=> D-Mannose + G10694 (R06722, EC 3.2.1.209). Catalysed by endoplasmic reticulum Man9GlcNAc2 1,2-alpha-mannosidase: MAN1B1 (103296099).
5. (GlcNAc)2 (Man)8 (Asn)1 <=> (GlcNAc)2 (Man)5 (Asn)1. G10694 + 3 H2O <=> G00012 + 3 D-Mannose (R12479, EC 3.2.1.113). Catalysed by mannosyl-oligosaccharide alpha-1,2-mannosidase: MAN1A1 (103285253), MAN1A2 (103291233), MAN1C1 (103291931).

[Keratan sulfate degradation (module M00079, complete in this genome)]
1. Keratan sulfate <=> (Gal)2 (GlcNAc)2 (S)3. Reaction R07805. No gene is listed for this step.
2. (Gal)2 (GlcNAc)2 (S)3 <=> (Gal)2 (GlcNAc)2 (S)2. G01945 + H2O <=> G01977 + Sulfate (R07806, EC 3.1.6.4). Catalysed by N-acetylgalactosamine-6-sulfatase: GALNS (103284456).
3. (Gal)2 (GlcNAc)2 (S)2 <=> (Gal)1 (GlcNAc)2 (S)2. G01977 + H2O <=> G13073 + D-Galactose (R07807, EC 3.2.1.23). Catalysed by beta-galactosidase: GLB1 (103300020).
4. (Gal)1 (GlcNAc)2 (S)2 <=> (Gal)1 (GlcNAc)2 (S)1. G13073 + H2O <=> G13074 + Sulfate (R07808, EC 3.1.6.14). Catalysed by N-acetylglucosamine-6-sulfatase: GNS.
5. (Gal)1 (GlcNAc)2 (S)1 <=> (Gal)1 (GlcNAc)1 (S)1. G13074 + H2O <=> G01391 + N-Acetyl-D-glucosamine (R07809, EC 3.2.1.52). Catalysed by hexosaminidase: HEXA (103294957), HEXB (103305336).
  Alternative to steps 4-5: (Gal)1 (GlcNAc)2 (S)2 <=> (Gal)1 (GlcNAc)1 (S)1. G13073 + H2O <=> G01391 + N-Acetyl-D-glucosamine 6-sulfate (R07810, EC 3.2.1.52). Catalysed by hexosaminidase: HEXA, HEXB.

[Molybdenum cofactor biosynthesis, GTP => molybdenum cofactor (module M00880, complete in this genome)]
1. GTP <=> (8S)-3',8-Cyclo-7,8-dihydroguanosine 5'-triphosphate. GTP + S-Adenosyl-L-methionine + Reduced acceptor <=> (8S)-3',8-Cyclo-7,8-dihydroguanosine 5'-triphosphate + 5'-Deoxyadenosine + L-Methionine + Acceptor (R09394, EC 4.1.99.22). Catalysed by GTP 3',8-cyclase / cyclic pyranopterin monophosphate synthase: MOCS1 (103295484).
2. (8S)-3',8-Cyclo-7,8-dihydroguanosine 5'-triphosphate <=> Precursor Z. (8S)-3',8-Cyclo-7,8-dihydroguanosine 5'-triphosphate + H2O <=> Precursor Z + Diphosphate (R11372, EC 4.6.1.17). Catalysed by GTP 3',8-cyclase / cyclic pyranopterin monophosphate synthase: MOCS1.
3. Precursor Z <=> Molybdopterin. Precursor Z + 2 Thiocarboxy-[sulfur-carrier protein] <=> Molybdopterin + 2 Sulfur-carrier protein (R09395, EC 2.8.1.12). Catalysed by molybdopterin synthase catalytic subunit: MOCS2 (103298067).
4. Molybdopterin <=> Adenylated molybdopterin. ATP + Molybdopterin <=> Diphosphate + Adenylated molybdopterin (R09726, EC 2.7.7.75). Catalysed by gephyrin: GPHN (103283648).
5. Adenylated molybdopterin <=> Molybdoenzyme molybdenum cofactor. Adenylated molybdopterin + Molybdate <=> Molybdoenzyme molybdenum cofactor + AMP + H2O (R09735, EC 2.10.1.1). Catalysed by gephyrin: GPHN.

[Guanine ribonucleotide degradation, GMP => Urate (module M00959, complete in this genome)]
1. GMP <=> Guanosine. GMP + H2O <=> Guanosine + Orthophosphate (R01227, EC 3.1.3.5). Catalysed by 5'-nucleotidase: NT5C2, NT5C1A, NT5C, NT5C1B; 5'-nucleotidase: NT5E.
2. Guanosine <=> Guanine. Guanosine + Orthophosphate <=> Guanine + alpha-D-Ribose 1-phosphate (R02147, EC 2.4.2.1). Catalysed by purine-nucleoside phosphorylase: PNP; purine-nucleoside/S-methyl-5'-thioadenosine phosphorylase / adenosine deaminase: LACC1.
3. Guanine <=> Xanthine. Guanine + H2O <=> Xanthine + Ammonia (R01676, EC 3.5.4.3). Catalysed by guanine deaminase: GDA (103286529).
4. Xanthine <=> Urate. Reaction R02103 (XDH), as in step 7 of module M00958. Alternatively: Reaction R02107 (XDH), as in step 7 of module M00958.

[CMP-Neu5Ac/Neu5Gc biosynthesis, animals, UDP-GlcNAc => CMP-Neu5Ac => CMP-Neu5Gc (module M00955, complete in this genome)]
1. UDP-N-acetyl-alpha-D-glucosamine <=> N-Acetyl-D-mannosamine. UDP-N-acetyl-alpha-D-glucosamine + H2O <=> N-Acetyl-D-mannosamine + UDP (R00414, EC 3.2.1.183). Catalysed by bifunctional UDP-N-acetylglucosamine 2-epimerase / N-acetylmannosamine kinase: GNE (103286594).
2. N-Acetyl-D-mannosamine <=> N-Acetyl-D-mannosamine 6-phosphate. ATP + N-Acetyl-D-mannosamine <=> ADP + N-Acetyl-D-mannosamine 6-phosphate (R02705, EC 2.7.1.60). Catalysed by bifunctional UDP-N-acetylglucosamine 2-epimerase / N-acetylmannosamine kinase: GNE.
3. N-Acetyl-D-mannosamine 6-phosphate <=> N-Acetylneuraminate 9-phosphate. N-Acetylneuraminate 9-phosphate + Orthophosphate <=> N-Acetyl-D-mannosamine 6-phosphate + Phosphoenolpyruvate + H2O (R04435, EC 2.5.1.56, 2.5.1.57). Catalysed by sialic acid synthase: NANS (103286401).
4. N-Acetylneuraminate 9-phosphate <=> N-Acetylneuraminate. N-Acetylneuraminate 9-phosphate + H2O <=> N-Acetylneuraminate + Orthophosphate (R01805, EC 3.1.3.29). Catalysed by N-acylneuraminate-9-phosphatase: NANP (103285729).
5. N-Acetylneuraminate <=> CMP-N-acetylneuraminate. CTP + N-Acetylneuraminate <=> Diphosphate + CMP-N-acetylneuraminate (R01117, EC 2.7.7.43). Catalysed by N-acylneuraminate/3-deoxy-D-glycero-D-galacto-nononate cytidylyltransferase: CMAS (103285147).
6. CMP-N-acetylneuraminate <=> CMP-N-glycoloylneuraminate. Reaction R01115. No gene is listed for this step.

[Thyroid hormone biosynthesis, tyrosine => triiodothyronine/thyroxine (module M00043, complete in this genome)]
1. L-Tyrosine <=> 3-Iodo-L-tyrosine. Hydroiodic acid + 3-Iodo-L-tyrosine <=> Iodine + L-Tyrosine (R03539, EC 1.11.1.8). Catalysed by thyroid peroxidase: TPO (103283185).
2. 3-Iodo-L-tyrosine <=> 3,5-Diiodo-L-tyrosine. Hydroiodic acid + 3,5-Diiodo-L-tyrosine <=> 3-Iodo-L-tyrosine + Iodine (R03973, EC 1.11.1.8). Catalysed by thyroid peroxidase: TPO.
3. 3,5-Diiodo-L-tyrosine <=> Triiodothyronine. 3-Iodo-L-tyrosine + 3,5-Diiodo-L-tyrosine + Hydrogen peroxide <=> Triiodothyronine + Dehydroalanine + 2 H2O (R03953, EC 1.11.1.8). Catalysed by thyroid peroxidase: TPO.
4. From the product of step 2: 3,5-Diiodo-L-tyrosine <=> Thyroxine. 2 3,5-Diiodo-L-tyrosine + Hydrogen peroxide <=> Thyroxine + Dehydroalanine + 2 H2O (R03208, EC 1.11.1.8). Catalysed by thyroid peroxidase: TPO.

[Methionine degradation (module M00035, complete in this genome)]
1. L-Methionine <=> S-Adenosyl-L-methionine. Reaction R00177 (MAT2B, MAT1A, MAT2A), as in step 1 of module M00034.
2. S-Adenosyl-L-methionine <=> S-Adenosyl-L-homocysteine. S-Adenosyl-L-methionine + DNA cytosine <=> S-Adenosyl-L-homocysteine + 5-Methylcytosine in DNA (R04858, EC 2.1.1.37). Catalysed by DNA (cytosine-5)-methyltransferase 1: DNMT1 (103301177); DNA (cytosine-5)-methyltransferase 3: DNMT3A (103305548).
3. S-Adenosyl-L-homocysteine <=> L-Homocysteine. S-Adenosyl-L-homocysteine + H2O <=> Adenosine + L-Homocysteine (R00192, EC 3.13.2.1). Catalysed by adenosylhomocysteinase: AHCYL1 (103291159), AHCY (103293362), AHCYL2 (103297332).
4. L-Serine + L-Homocysteine <=> L-Cystathionine. L-Serine + L-Homocysteine <=> L-Cystathionine + H2O (R01290, EC 4.2.1.22). Catalysed by cystathionine beta-synthase: CBS (103289791).

[Adenine ribonucleotide biosynthesis, IMP => ADP,ATP (module M00049, complete in this genome)]
1. IMP <=> N6-(1,2-Dicarboxyethyl)-AMP. GTP + IMP + L-Aspartate <=> GDP + Orthophosphate + N6-(1,2-Dicarboxyethyl)-AMP (R01135, EC 6.3.4.4). Catalysed by adenylosuccinate synthase: ADSS2 (103293485), ADSS1 (103301795).
2. N6-(1,2-Dicarboxyethyl)-AMP <=> AMP. N6-(1,2-Dicarboxyethyl)-AMP <=> Fumarate + AMP (R01083, EC 4.3.2.2). Catalysed by adenylosuccinate lyase: ADSL.
3. AMP => ADP. ATP + AMP <=> 2 ADP (R00127, EC 2.7.4.3). Catalysed by adenylate kinase: AK5 (103284139), AK4 (103284242), AK1 (103296065), AK8 (103296158), AK7 (103298064), AK2 (103300123); adenylate kinase: AK6 (103305168); adenylate/nucleoside-diphosphate kinase: AK9. Alternatively: Nucleoside triphosphate + AMP <=> NDP + ADP (R00333, EC 2.7.4.10). Catalysed by nucleoside-triphosphate--adenylate kinase: 103288785, AK3 (103289146).
4. ADP <=> ATP. ATP + NDP <=> ADP + Nucleoside triphosphate (R00331, EC 2.7.4.6). Catalysed by nucleoside-diphosphate kinase: 103286274, NME3, 103292433, NME7, 103296585, 103297044, 103297045, NME4, NME6; adenylate/nucleoside-diphosphate kinase: AK9.

[Inositol phosphate metabolism, PI=> PIP2 => Ins(1,4,5)P3 => Ins(1,3,4,5)P4 (module M00130, complete in this genome)]
1. 1-Phosphatidyl-D-myo-inositol <=> 1-Phosphatidyl-1D-myo-inositol 4-phosphate. ATP + 1-Phosphatidyl-D-myo-inositol <=> ADP + 1-Phosphatidyl-1D-myo-inositol 4-phosphate (R03361, EC 2.7.1.67). Catalysed by phosphatidylinositol 4-kinase A: PI4KA (103286994); phosphatidylinositol 4-kinase type 2: PI4K2B (103284881), PI4K2A (103288449); phosphatidylinositol 4-kinase B: PI4KB (103299000).
2. 1-Phosphatidyl-1D-myo-inositol 4-phosphate <=> 1-Phosphatidyl-D-myo-inositol 4,5-bisphosphate. ATP + 1-Phosphatidyl-1D-myo-inositol 4-phosphate <=> ADP + 1-Phosphatidyl-D-myo-inositol 4,5-bisphosphate (R03469, EC 2.7.1.68). Catalysed by 1-phosphatidylinositol-4-phosphate 5-kinase: PIP5K1B (103289128), PIP5K1C (103294396), PIP5K1A (103298997); phosphatidylinositol-4-phosphate 5-kinase-like protein 1: PIP5KL1 (103296061).
3. 1-Phosphatidyl-D-myo-inositol 4,5-bisphosphate <=> D-myo-Inositol 1,4,5-trisphosphate. 1-Phosphatidyl-D-myo-inositol 4,5-bisphosphate + H2O <=> D-myo-Inositol 1,4,5-trisphosphate + 1,2-Diacyl-sn-glycerol (R03435, EC 3.1.4.11). Catalysed by phosphatidylinositol phospholipase C, gamma-1: PLCG1 (103303954); phosphatidylinositol phospholipase C, delta: PLCD4 (103289404), PLCD3 (103293215), PLCD1 (103300348); phosphatidylinositol phospholipase C, beta: PLCB1 (103285666), PLCB4 (103285667), PLCB2 (103287505), PLCB3 (103302044); phosphatidylinositol phospholipase C, gamma-2: PLCG2 (103284403); phosphatidylinositol phospholipase C, epsilon: PLCE1 (103288414); phosphatidylinositol phospholipase C, zeta: PLCZ1 (103285452); phosphatidylinositol phospholipase C, eta: PLCH1 (103286672), PLCH2 (103295370).
4. D-myo-Inositol 1,4,5-trisphosphate <=> 1D-myo-Inositol 1,3,4,5-tetrakisphosphate. ATP + D-myo-Inositol 1,4,5-trisphosphate <=> ADP + 1D-myo-Inositol 1,3,4,5-tetrakisphosphate (R03433, EC 2.7.1.127). Catalysed by 1D-myo-inositol-triphosphate 3-kinase: ITPKC (103284694), ITPKA (103287336), ITPKB (103301082).

[Inositol phosphate metabolism, Ins(1,3,4,5)P4 => Ins(1,3,4)P3 => myo-inositol (module M00131, complete in this genome)]
1. 1D-myo-Inositol 1,3,4,5-tetrakisphosphate <=> 1D-myo-Inositol 1,3,4-trisphosphate. 1D-myo-Inositol 1,3,4,5-tetrakisphosphate + H2O <=> 1D-myo-Inositol 1,3,4-trisphosphate + Orthophosphate (R03430, EC 3.1.3.56). Catalysed by inositol polyphosphate 5-phosphatase INPP5A: INPP5A (103288618); inositol polyphosphate 5-phosphatase INPP5J/K: INPP5J (103286837), INPP5K (103291761).
2. 1D-myo-Inositol 1,3,4-trisphosphate <=> D-myo-Inositol 3,4-bisphosphate. 1D-myo-Inositol 1,3,4-trisphosphate + H2O <=> D-myo-Inositol 3,4-bisphosphate + Orthophosphate (R03427, EC 3.1.3.57). Catalysed by inositol polyphosphate 1-phosphatase: INPP1 (103290642).
3. D-myo-Inositol 3,4-bisphosphate <=> 1D-myo-Inositol 3-phosphate. D-myo-Inositol 3,4-bisphosphate + H2O <=> 1D-myo-Inositol 3-phosphate + Orthophosphate (R04372, EC 3.1.3.66). Catalysed by inositol polyphosphate-4-phosphatase: INPP4B (103288074), INPP4A (103299659).
4. 1D-myo-Inositol 3-phosphate <=> myo-Inositol. 1D-myo-Inositol 3-phosphate + H2O <=> myo-Inositol + Orthophosphate (R01187, EC 3.1.3.25). Catalysed by myo-inositol-1(or 4)-monophosphatase: IMPA1 (103299945), IMPA2 (103302668).

[Glycosaminoglycan biosynthesis, linkage tetrasaccharide (module M00057, complete in this genome)]
1. [Protein]-L-serine <=> (Xyl)1 (Ser)1. UDP-D-xylose + [Protein]-L-serine <=> UDP + G00154 (R05925, EC 2.4.2.26). Catalysed by protein xylosyltransferase: XYLT1 (103286280), XYLT2 (103297062).
2. (Xyl)1 (Ser)1 <=> (Gal)1 (Xyl)1 (Ser)1. UDP-D-galactose + G00154 <=> UDP + G00155 (R05926, EC 2.4.1.133). Catalysed by xylosylprotein 4-beta-galactosyltransferase: B4GALT7 (103287453).
3. (Gal)1 (Xyl)1 (Ser)1 <=> (Gal)2 (Xyl)1 (Ser)1. UDP-D-galactose + G00155 <=> UDP + G00156 (R05927, EC 2.4.1.134). Catalysed by galactosylxylosylprotein 3-beta-galactosyltransferase: B3GALT6 (103295354).
4. (Gal)2 (Xyl)1 (Ser)1 <=> (Gal)2 (GlcA)1 (Xyl)1 (Ser)1. UDP-D-glucuronate + G00156 <=> UDP + G00157 (R05928, EC 2.4.1.135). Catalysed by galactosylgalactosylxylosylprotein 3-beta-glucuronosyltransferase 3: B3GAT3 (103303742).

[Melatonin biosynthesis, animals, tryptophan => serotonin => melatonin (module M00037, complete in this genome)]
1. L-Tryptophan <=> 5-Hydroxy-L-tryptophan. Tetrahydrobiopterin + L-Tryptophan + Oxygen <=> 5-Hydroxy-L-tryptophan + Dihydrobiopterin + H2O (R01814, EC 1.14.16.4). Catalysed by tryptophan 5-monooxygenase: TPH1 (103292802), TPH2 (103298765).
2. 5-Hydroxy-L-tryptophan <=> Serotonin. 5-Hydroxy-L-tryptophan <=> Serotonin + CO2 (R02701, EC 4.1.1.28). Catalysed by aromatic-L-amino-acid/L-tryptophan decarboxylase: DDC.
3. Serotonin <=> N-Acetylserotonin. Acetyl-CoA + Serotonin <=> CoA + N-Acetylserotonin (R02911, EC 2.3.1.87). Catalysed by arylalkylamine N-acetyltransferase: AANAT (103298393).
4. N-Acetylserotonin <=> Melatonin. S-Adenosyl-L-methionine + N-Acetylserotonin <=> S-Adenosyl-L-homocysteine + Melatonin (R03130, EC 2.1.1.4). Catalysed by acetylserotonin O-methyltransferase: ASMT (129150051).

[Histidine degradation, histidine => N-formiminoglutamate => glutamate (module M00045, complete in this genome)]
1. L-Histidine <=> Urocanate. L-Histidine <=> Urocanate + Ammonia (R01168, EC 4.3.1.3). Catalysed by histidine ammonia-lyase: HAL (103288984).
2. Urocanate <=> 4-Imidazolone-5-propanoate. 4-Imidazolone-5-propanoate <=> Urocanate + H2O (R02914, EC 4.2.1.49). Catalysed by urocanate hydratase: UROC1 (103302430).
3. 4-Imidazolone-5-propanoate <=> N-Formimino-L-glutamate. 4-Imidazolone-5-propanoate + H2O <=> N-Formimino-L-glutamate (R02288, EC 3.5.2.7). Catalysed by imidazolonepropionase: AMDHD1 (103288985).
4. N-Formimino-L-glutamate <=> N-Formyl-L-glutamate. Reaction R02286. No gene is listed for this step.
5. N-Formyl-L-glutamate <=> L-Glutamate. Reaction R00525. No gene is listed for this step.
  Alternative to steps 4-5: N-Formimino-L-glutamate <=> L-Glutamate. 5-Formiminotetrahydrofolate + L-Glutamate <=> Tetrahydrofolate + N-Formimino-L-glutamate (R02287, EC 2.1.2.5). Catalysed by glutamate formiminotransferase / formiminotetrahydrofolate cyclodeaminase: FTCD (103289766).

[Glycine cleavage system (module M00621, complete in this genome)]
1. Glycine + Lipoylprotein <=> [Protein]-S8-aminomethyldihydrolipoyllysine + CO2 (R03425, EC 1.4.4.2). Catalysed by glycine cleavage system P protein (glycine dehydrogenase): GLDC (103289162).
2. [Protein]-S8-aminomethyldihydrolipoyllysine + Tetrahydrofolate <=> Dihydrolipoylprotein + 5,10-Methylenetetrahydrofolate + Ammonia (R04125, EC 2.1.2.10). Catalysed by glycine cleavage system T protein (aminomethyltransferase): AMT (103298833).
3. Dihydrolipoylprotein <=> Lipoylprotein. Dihydrolipoylprotein + NAD+ <=> Lipoylprotein + NADH + H+ (R03815, EC 1.8.1.4). Catalysed by dihydrolipoyl dehydrogenase: DLD.
4. From the substrate of step 2: Glycine + Tetrahydrofolate <=> Ammonia + 5,10-Methylenetetrahydrofolate. Glycine + Tetrahydrofolate + NAD+ <=> 5,10-Methylenetetrahydrofolate + Ammonia + CO2 + NADH + H+ (R01221, EC 1.4.1.27). Catalysed by glycine cleavage system P protein (glycine dehydrogenase): GLDC; dihydrolipoyl dehydrogenase: DLD; glycine cleavage system T protein (aminomethyltransferase): AMT; glycine cleavage system H protein: GCSH (103284398), 114232186.

[Galactose degradation, Leloir pathway, galactose => alpha-D-glucose-1P (module M00632, complete in this genome)]
1. D-Galactose <=> alpha-D-Galactose (R10619, EC 5.1.3.3). Catalysed by aldose 1-epimerase: GALM (103305669).
2. alpha-D-Galactose <=> alpha-D-Galactose 1-phosphate. ATP + alpha-D-Galactose <=> ADP + alpha-D-Galactose 1-phosphate (R01092, EC 2.7.1.6). Catalysed by galactokinase: GALK1 (103298281).
3. alpha-D-Galactose 1-phosphate + UDP-glucose <=> UDP-alpha-D-galactose + D-Glucose 1-phosphate. UDP-glucose + alpha-D-Galactose 1-phosphate <=> D-Glucose 1-phosphate + UDP-alpha-D-galactose (R00955, EC 2.7.7.12). Catalysed by UDPglucose--hexose-1-phosphate uridylyltransferase: GALT (103286457).
4. UDP-alpha-D-galactose <=> UDP-glucose. UDP-glucose <=> UDP-alpha-D-galactose (R00291, EC 5.1.3.2). Catalysed by UDP-glucose 4-epimerase: GALE (103291952).

[Sulfoglycolipids biosynthesis, ceramide/1-alkyl-2-acylglycerol => sulfatide/seminolipid (module M00067, complete in this genome)]
1. N-Acylsphingosine <=> Galactosylceramide. UDP-alpha-D-galactose + N-Acylsphingosine <=> UDP + Galactosylceramide (R01500, EC 2.4.1.47). Catalysed by ceramide galactosyltransferase: UGT8 (103298157).
2. Galactosylceramide <=> Sulfatide. 3'-Phosphoadenylyl sulfate + Galactosylceramide <=> Adenosine 3',5'-bisphosphate + Sulfatide (R04017, EC 2.8.2.11). Catalysed by galactosylceramide sulfotransferase: GAL3ST1 (103286848).
3. New starting compound: 1-Alkyl-2-acylglycerol <=> Galactosyl-1-alkyl-2-acylglycerol. 1-Alkyl-2-acylglycerol + UDP-alpha-D-galactose <=> Galactosyl-1-alkyl-2-acylglycerol + UDP (R10804, EC 2.4.1.47). Catalysed by ceramide galactosyltransferase: UGT8.
4. Galactosyl-1-alkyl-2-acylglycerol <=> Seminolipid. 3'-Phosphoadenylyl sulfate + Galactosyl-1-alkyl-2-acylglycerol <=> Adenosine 3',5'-bisphosphate + Seminolipid (R10805, EC 2.8.2.11). Catalysed by galactosylceramide sulfotransferase: GAL3ST1.

[Dermatan sulfate degradation (module M00076, complete in this genome)]
1. Dermatan sulfate <=> (GalNAc)2 (GlcA)1 (LIdoA)1 (S)3. Reaction R07820. No gene is listed for this step.
2. (GalNAc)2 (GlcA)1 (LIdoA)1 (S)3 <=> (GalNAc)2 (GlcA)1 (LIdoA)1 (S)2. G13041 + H2O <=> G13042 + Sulfate (R07821, EC 3.1.6.13). Catalysed by iduronate 2-sulfatase: IDS.
3. (GalNAc)2 (GlcA)1 (LIdoA)1 (S)2 <=> (GalNAc)2 (GlcA)1 (S)2. G13042 + H2O <=> G12336 + L-Iduronic acid (R07822, EC 3.2.1.76). Catalysed by L-iduronidase: IDUA.
4. (GalNAc)2 (GlcA)1 (S)2 <=> (GalNAc)2 (GlcA)1 (S)1. G12336 + H2O <=> G13043 + Sulfate (R07823, EC 3.1.6.12). Catalysed by arylsulfatase B: ARSB (103305219).
5. (GalNAc)2 (GlcA)1 (S)1 <=> DWA-2. G13043 + H2O <=> DWA-2 + N-Acetylgalactosamine (R07824, EC 3.2.1.35). Catalysed by hyaluronoglucosaminidase: 103297372, HYAL2 (103298614), 103300557, HYAL4 (103304836), 129151440.

[Fatty acid biosynthesis, initiation (module M00082, complete in this genome)]
1. Acetyl-CoA <=> Malonyl-CoA. ATP + Acetyl-CoA + HCO3- <=> ADP + Orthophosphate + Malonyl-CoA (R00742, EC 6.4.1.2). Catalysed by acetyl-CoA carboxylase / biotin carboxylase 2: ACACB (103286902); acetyl-CoA carboxylase / biotin carboxylase 1: ACACA (103293198).
2. Malonyl-CoA <=> Malonyl-[acyl-carrier protein]. Malonyl-CoA + Acyl-carrier protein <=> CoA + Malonyl-[acyl-carrier protein] (R01626, EC 2.3.1.39, 2.3.1.85). Catalysed by [acyl-carrier-protein] S-malonyltransferase: MCAT (103298671); fatty acid synthase, animal type: FASN.
3. From the substrate of step 1: Acetyl-CoA <=> Acetyl-[acyl-carrier protein]. Acetyl-CoA + Acyl-carrier protein <=> CoA + Acetyl-[acyl-carrier protein] (R01624, EC 2.3.1.85). Catalysed by fatty acid synthase, animal type: FASN.
4. Acetyl-[acyl-carrier protein] + Malonyl-[acyl-carrier protein] <=> Acetoacetyl-[acp]. Reaction R04355 (FASN, OXSM), as in step 1 of module M00083.

[Triacylglycerol biosynthesis (module M00089, complete in this genome)]
1. sn-Glycerol 3-phosphate <=> 1-Acyl-sn-glycerol 3-phosphate. sn-Glycerol 3-phosphate + Acyl-CoA <=> 1-Acyl-sn-glycerol 3-phosphate + CoA (R00851, EC 2.3.1.15). Catalysed by glycerol-3-phosphate O-acyltransferase 1/2: GPAM (103288563), GPAT2 (103303585); glycerol-3-phosphate O-acyltransferase 3/4: GPAT3 (103287883), GPAT4 (103288172).
2. 1-Acyl-sn-glycerol 3-phosphate <=> Phosphatidate. Phosphatidate + CoA <=> 1-Acyl-sn-glycerol 3-phosphate + Acyl-CoA (R02241, EC 2.3.1.51). Catalysed by lysophosphatidate acyltransferase: AGPAT2 (103296132), AGPAT1 (103300448); lysocardiolipin and lysophospholipid acyltransferase: LCLAT1 (103305489); lysophospholipid acyltransferase 1/2: MBOAT2 (103283179), MBOAT1 (103290150); lysophosphatidic acid acyltransferase / lysophosphatidylinositol acyltransferase: AGPAT3 (103289785), AGPAT4 (103299828); lysophosphatidiate acyltransferase: AGPAT5 (103300852).
3. Phosphatidate <=> 1,2-Diacyl-sn-glycerol. Phosphatidate + H2O <=> 1,2-Diacyl-sn-glycerol + Orthophosphate (R02239, EC 3.1.3.4). Catalysed by phospholipid phosphatase: PLPP3 (103284057), PLPP2 (103294328), PLPP1 (103303104); phosphatidate phosphatase LPIN: LPIN3 (103301499), LPIN2 (103303025), LPIN1 (103305585).
4. 1,2-Diacyl-sn-glycerol <=> Triacylglycerol. Triacylglycerol + CoA <=> 1,2-Diacyl-sn-glycerol + Acyl-CoA (R02251, EC 2.3.1.20). Catalysed by diacylglycerol O-acyltransferase 1: DGAT1 (103302653); diacylglycerol O-acyltransferase 2: DGAT2 (103293682); 2-acylglycerol O-acyltransferase 3: MOGAT3 (103286242).

[UDP-GlcNAc biosynthesis, eukaryotes, Fru-6P => UDP-GlcNAc (module M00892, complete in this genome)]
1. D-Fructose 6-phosphate <=> D-Glucosamine 6-phosphate. L-Glutamine + D-Fructose 6-phosphate <=> L-Glutamate + D-Glucosamine 6-phosphate (R00768, EC 2.6.1.16). Catalysed by glutamine---fructose-6-phosphate transaminase (isomerizing): GFPT1 (103291521), GFPT2 (103301657).
2. D-Glucosamine 6-phosphate <=> N-Acetyl-D-glucosamine 6-phosphate. Acetyl-CoA + D-Glucosamine 6-phosphate <=> CoA + N-Acetyl-D-glucosamine 6-phosphate (R02058, EC 2.3.1.4). Catalysed by glucosamine-phosphate N-acetyltransferase: GNPNAT1 (103283737).
3. N-Acetyl-D-glucosamine 6-phosphate <=> N-Acetyl-alpha-D-glucosamine 1-phosphate (R08193, EC 5.4.2.3). Catalysed by phosphoacetylglucosamine mutase: PGM3 (103288529).
4. N-Acetyl-alpha-D-glucosamine 1-phosphate <=> UDP-N-acetyl-alpha-D-glucosamine. UTP + N-Acetyl-alpha-D-glucosamine 1-phosphate <=> Diphosphate + UDP-N-acetyl-alpha-D-glucosamine (R00416, EC 2.7.7.23). Catalysed by UDP-N-acetylglucosamine/UDP-N-acetylgalactosamine diphosphorylase: UAP1L1 (103296098), UAP1 (103296490).

[Proline metabolism (module M00972, complete in this genome)]
1. L-Ornithine <=> L-Glutamate 5-semialdehyde. L-Ornithine + 2-Oxoglutarate <=> L-Glutamate 5-semialdehyde + L-Glutamate (R00667, EC 2.6.1.13). Catalysed by ornithine--oxo-acid transaminase: OAT (103299311).
2. L-Glutamate 5-semialdehyde <=> (S)-1-Pyrroline-5-carboxylate. L-Glutamate 5-semialdehyde <=> (S)-1-Pyrroline-5-carboxylate + H2O (R03314). Non-enzymatic.
3. (S)-1-Pyrroline-5-carboxylate <=> L-Proline. L-Proline + NAD+ <=> (S)-1-Pyrroline-5-carboxylate + NADH + H+ (R01248, EC 1.5.1.2). Catalysed by pyrroline-5-carboxylate reductase: PYCR2 (103293445), PYCR1 (103298224), PYCR3 (103302713). Alternatively: L-Proline + NADP+ <=> (S)-1-Pyrroline-5-carboxylate + NADPH + H+ (R01251, EC 1.5.1.2). Catalysed by pyrroline-5-carboxylate reductase: PYCR2, PYCR1, PYCR3.
4. L-Proline <=> (S)-1-Pyrroline-5-carboxylate. L-Proline + Quinone <=> (S)-1-Pyrroline-5-carboxylate + Hydroquinone (R01253, EC 1.5.5.2). Catalysed by proline dehydrogenase: PRODH (103286959).

[GPI-anchor remodeling (module M00983, complete in this genome)]
1. C22970 <=> C22971. C22970 + H2O <=> C22971 + Hexadecanoic acid (R13398, EC 3.-.-.-). Catalysed by GPI inositol-deacylase: PGAP1 (103290630).
2. C22971 <=> C22963. C22971 + H2O <=> C22963 + Ethanolamine phosphate (R13399, EC 3.1.-.-). Catalysed by ethanolamine phosphate phosphodiesterase: MPPE1 (103302678).
